Lipoic acid metabolism in Homo sapiens
Subsystem of blankName (saracardoso/Metabolic_Models), a genome-scale metabolic model of Homo sapiens. It holds 8 reactions and 4 genes.

- H+ + lipoic acid + NADH <=> dihydrolipoate + NAD+ in the cytosol. MAR06397 (EC 1.8.1.4), encoded by DLD.
- ATP + H+ + lipoic acid => lipoyl-AMP + PPi in the cytosol. MAR06398 (EC 2.7.7.63), encoded by LIPT1. PMID 10103005.
- apoA1 + lipoyl-AMP => [protein]-N6-(lipoyl)lysine + AMP + H+ in the cytosol. MAR06399 (EC 2.7.7.63), encoded by LIPT1.
- [protein]-N6-(lipoyl)lysine + H+ + NADH <=> [protein]-N6-(dihydrolipoyl)lysine + NAD+ in the cytosol. MAR06404 (EC 1.8.1.4), encoded by DLD.
- 5 H+ + 7 NADPH + octanoyl-[ACP] + 2 PAPS + 2 SAM => 2 5-deoxyadenosine + 6 H2O + lipoyl-[ACP] + 2 methionine + 7 NADP+ + 2 PAP in the cytosol. MAR06400 (EC 2.8.1.8, 2.3.1.181), encoded by LIAS or LIPT2.
- apoA1 + lipoyl-[ACP] => [ACP] + [protein]-N6-(lipoyl)lysine in the cytosol. MAR06401 (EC 2.3.1.181), encoded by LIPT2.
- apoA1 + octanoyl-[ACP] => [ACP] + [protein]-N6-(octanoyl)lysine in the cytosol. MAR06402 (EC 2.3.1.181), encoded by LIPT2.
- [protein]-N6-(octanoyl)lysine + 5 H+ + 7 NADPH + 2 PAPS + 2 SAM => [protein]-N6-(lipoyl)lysine + 2 5-deoxyadenosine + 6 H2O + 2 methionine + 7 NADP+ + 2 PAP in the cytosol. MAR06403 (EC 2.8.1.8), encoded by LIAS.

Genes: DLD, LIPT1, LIAS, LIPT2